GCF_040093915.1 (pascalaldo/bigg_models_data): Methionine Metabolism
Organism: an organism or community that the file does not name
20 reactions and 28 genes.
The model file names no subsystems; reactions are grouped by the subsystem or pathway that their identifiers have in BiGG, VMH, KEGG or MetaCyc, so a group may be only a fragment of its pathway.

1. Homoserine O trans acetylase (HSERTA), EC 2.3.1.31
   Acetyl-CoA + L-Homoserine -> O Acetyl L homoserine + Coenzyme A  (cytosol)
   Genes: CLOINNGCF_040093915_04585 or CLOINNGCF_040093915_10755
   Rhea 13701, 13702; KEGG R01776; MetaNetX MNXR100736

2. O acetylhomoserine  thiol  lyase (AHSERL), EC 2.5.1.49
   O Acetyl L homoserine + Methanethiol -> Acetate + H+ + L-Methionine  (cytosol)
   Genes: CLOINNGCF_040093915_04580 and CLOINNGCF_040093915_10945
   Rhea 10048, 10049; KEGG R00651; MetaNetX MNXR95634

3. Methionine adenosyltransferase (METAT), EC 2.5.1.6
   ATP + H2O + L-Methionine -> S-Adenosyl-L-methionine + Phosphate + Diphosphate  (cytosol)
   Genes: CLOINNGCF_040093915_15365 or CLOINNGCF_040093915_16320 or CLOINNGCF_040093915_16890
   Rhea 21080, 21081; KEGG R00177; MetaNetX MNXR101407

4. Cytosine 5 methyltransferase (CYTOM), EC 2.1.1.37
   S-Adenosyl-L-methionine + Cytosine <-> 5-Methylcytosine + S-Adenosyl-L-homocysteine + H+  (cytosol)
   Genes: CLOINNGCF_040093915_04515 or CLOINNGCF_040093915_16785 or CLOINNGCF_040093915_16900
   MetaNetX MNXR97062

5. S-adenosylhomocysteine nucleosidase (AHCYSNS), EC 3.2.2.9
   S-Adenosyl-L-homocysteine + H2O -> Adenine + S-Ribosyl-L-homocysteine  (cytosol)
   Genes: CLOINNGCF_040093915_10605 or CLOINNGCF_040093915_18915
   Rhea 17805, 17806; KEGG R00194; MetaNetX MNXR95625

6. S-ribosylhomocysteine cleavage enzyme (RHCCE), EC 4.4.1.21
   S-Ribosyl-L-homocysteine -> 4,5-dihydroxy-2,3-pentanedione + L-Homocysteine  (cytosol)
   Genes: CLOINNGCF_040093915_19525
   Rhea 17753, 17754; KEGG R01291; MetaNetX MNXR104026

7. 4,5-dihydroxy-2,3-pentanedione cyclization (spontaneous) (DHPTDCs2)
   4,5-dihydroxy-2,3-pentanedione -> (2R,4S)-2-methyl-2,4-dihydroxydihydrofuran-3-one  (cytosol)
   Genes: none (spontaneous)
   Rhea 35155, 35156; MetaNetX MNXR97442

8. (2R,4S)-2-methyl-2,3,3,4-tetrahydroxytetrahydrofuran synthesis (spontaneous) (MTHTHFSs)
   H2O + (2R,4S)-2-methyl-2,4-dihydroxydihydrofuran-3-one -> (2R,4S)-2-methyl-2,3,3,4-tetrahydroxytetrahydrofuran  (cytosol)
   Genes: none (spontaneous)
   Rhea 35159, 35160; MetaNetX MNXR101756

9. Adenosylhomocysteinase (AHCi), EC 3.3.1.1
   S-Adenosyl-L-homocysteine + H2O <-> Adenosine + L-Homocysteine  (cytosol)
   Genes: CLOINNGCF_040093915_18915
   Rhea 21708, 21709; KEGG R00192; MetaNetX MNXR95492

10. Homocysteine S-methyltransferase (HCYSMT), EC 2.1.1.10
   S-Adenosyl-L-methionine + L-Homocysteine -> S-Adenosyl-L-homocysteine + H+ + L-Methionine  (cytosol)
   Genes: CLOINNGCF_040093915_11715 or CLOINNGCF_040093915_13925
   Rhea 21820, 21821; KEGG R00650; MetaNetX MNXR100577

11. Methionine oxidation (spontaneous) (METOX1s)
   Hydrogen peroxide + L-Methionine -> H2O + L-Methionine Sulfoxide  (cytosol)
   Genes: none (spontaneous)
   MetaNetX MNXR101479

12. L-methionine-S-oxide reductase (METSOXR1), EC 1.8.4.13, 1.8.4.14
   L-Methionine Sulfoxide + Reduced thioredoxin -> H2O + L-Methionine + Oxidized thioredoxin  (cytosol)
   Genes: CLOINNGCF_040093915_03010 or CLOINNGCF_040093915_06310 or CLOINNGCF_040093915_15100 or CLOINNGCF_040093915_19390 or (CLOINNGCF_040093915_01135 and CLOINNGCF_040093915_06310) or (CLOINNGCF_040093915_01135 and CLOINNGCF_040093915_19390) or (CLOINNGCF_040093915_03010 and CLOINNGCF_040093915_19390) or (CLOINNGCF_040093915_06310 and CLOINNGCF_040093915_18450) or (CLOINNGCF_040093915_15100 and CLOINNGCF_040093915_19390) or (CLOINNGCF_040093915_18450 and CLOINNGCF_040093915_19390)
   KEGG R02025; MetaNetX MNXR101484

13. Methionine oxidation 2 (spontaneous) (METOX2s)
   Hydrogen peroxide + L-Methionine -> H2O + L-methionine-R-sulfoxide  (cytosol)
   Genes: none (spontaneous)
   MetaNetX MNXR138590

14. L-methionine-R-sulfoxide reductase (METSOXR2), EC 1.8.4.14
   L-methionine-R-sulfoxide + Reduced thioredoxin -> H2O + L-Methionine + Oxidized thioredoxin  (cytosol)
   Genes: CLOINNGCF_040093915_01135 or CLOINNGCF_040093915_03010 or CLOINNGCF_040093915_06310 or CLOINNGCF_040093915_15100 or CLOINNGCF_040093915_19390 or (CLOINNGCF_040093915_01135 and CLOINNGCF_040093915_06310) or (CLOINNGCF_040093915_01135 and CLOINNGCF_040093915_19390) or (CLOINNGCF_040093915_03010 and CLOINNGCF_040093915_06310) or (CLOINNGCF_040093915_06310 and CLOINNGCF_040093915_15100) or (CLOINNGCF_040093915_06310 and CLOINNGCF_040093915_18450) or (CLOINNGCF_040093915_18450 and CLOINNGCF_040093915_19390)
   KEGG R07608; MetaNetX MNXR138594

15. Methionine synthase (METS), EC 2.1.1.13
   5-Methyltetrahydrofolate + L-Homocysteine -> H+ + L-Methionine + 5,6,7,8-Tetrahydrofolate  (cytosol)
   Genes: CLOINNGCF_040093915_11710 or CLOINNGCF_040093915_11715 or CLOINNGCF_040093915_19140
   Rhea 11172, 11173; KEGG R00946; MetaNetX MNXR101481

16. O-succinylhomoserine lyase (H2S) (SHSL2r), EC 2.5.1.-, 2.5.1.48
   Hydrogen sulfide + O-Succinyl-L-homoserine <-> H+ + L-Homocysteine + Succinate  (cytosol)
   Genes: CLOINNGCF_040093915_10755
   Rhea 27826, 27827; KEGG R01288; MetaNetX MNXR104382

17. O acetylhomoserine  thiol  lyase (AHSERL2), EC 2.5.1.49
   O Acetyl L homoserine + Hydrogen sulfide -> Acetate + H+ + L-Homocysteine  (cytosol)
   Genes: CLOINNGCF_040093915_04580 or CLOINNGCF_040093915_10755
   Rhea 27822, 27823; KEGG R01287; MetaNetX MNXR95631

18. Homoserine O-succinyltransferase (HSST), EC 2.3.1.46
   L-Homoserine + Succinyl-CoA -> Coenzyme A + O-Succinyl-L-homoserine  (cytosol)
   Genes: CLOINNGCF_040093915_04585
   Rhea 22008, 22009; KEGG R01777; MetaNetX MNXR100741

19. O-succinylhomoserine lyase (L-cysteine) (SHSL1), EC 2.5.1.48
   L-Cysteine + O-Succinyl-L-homoserine -> L-Cystathionine + H+ + Succinate  (cytosol)
   Genes: CLOINNGCF_040093915_04580 or CLOINNGCF_040093915_10755
   Rhea 20397, 20398; KEGG R03260; MetaNetX MNXR104380

20. Cystathionine b-lyase (CYSTL), EC 4.4.1.8
   L-Cystathionine + H2O -> L-Homocysteine + Ammonium + Pyruvate  (cytosol)
   Genes: CLOINNGCF_040093915_01750 or CLOINNGCF_040093915_10135 or CLOINNGCF_040093915_14880 or CLOINNGCF_040093915_15315 or CLOINNGCF_040093915_19350
   Rhea 13965, 13966; KEGG R01286; MetaNetX MNXR96469

Genes: CLOINNGCF_040093915_10605, CLOINNGCF_040093915_18915, CLOINNGCF_040093915_04580, CLOINNGCF_040093915_10945, CLOINNGCF_040093915_10755, CLOINNGCF_040093915_01750, CLOINNGCF_040093915_10135, CLOINNGCF_040093915_14880, CLOINNGCF_040093915_15315, CLOINNGCF_040093915_19350, CLOINNGCF_040093915_04515, CLOINNGCF_040093915_16785, CLOINNGCF_040093915_16900, CLOINNGCF_040093915_11715, CLOINNGCF_040093915_13925, CLOINNGCF_040093915_04585, CLOINNGCF_040093915_15365, CLOINNGCF_040093915_16320, CLOINNGCF_040093915_16890, CLOINNGCF_040093915_11710, CLOINNGCF_040093915_19140, CLOINNGCF_040093915_03010, CLOINNGCF_040093915_06310, CLOINNGCF_040093915_15100, CLOINNGCF_040093915_19390, CLOINNGCF_040093915_01135, CLOINNGCF_040093915_18450, CLOINNGCF_040093915_19525